Unassigned in Escherichia coli (genome 562.50637)
Subsystem of BiGGr 562_50637, a genome-scale metabolic model of Escherichia coli (genome 562.50637). It holds 26 reactions and 36 genes.
The model file names no subsystems; reactions are grouped by the subsystem or pathway that their identifiers have in BiGG, VMH, KEGG or MetaCyc, so a group may be only a fragment of its pathway.

1. HCO3 equilibration reaction
   carbon dioxide + water <-> hydrogencarbonate + hydron  (cytosol)
   Genes: BPFPEAIK_02051 or BPFPEAIK_02326

2. superoxide dismutase
   2 hydron + 2 superoxide -> hydrogen peroxide + dioxygen  (cytosol)
   Genes: BPFPEAIK_01120 or BPFPEAIK_04324 or BPFPEAIK_01121

3. uricase, EC 1.7.3.3
   2 water + dioxygen + 7H-purine-2,6,8-triol -> 1-(5-hydroxy-2-oxo-2,3-dihydroimidazol-4-yl)urea + carbon dioxide + hydrogen peroxide  (cytosol)

4. NADH peroxidase, EC 1.11.1.1
   hydrogen peroxide + hydron + NADH(2-) -> 2 water + NAD(1-)  (cytosol)
   Genes: BPFPEAIK_02699 and BPFPEAIK_02698

5. betaine-aldehyde dehydrogenase, EC 1.2.1.8
   betaine aldehyde + water + NAD(1-) -> glycine betaine + 2 hydron + NADH(2-)  (cytosol)
   Genes: BPFPEAIK_02280

6. choline dehydrogenase, EC 1.1.1, 1.1.1.1
   choline + NAD(1-) -> betaine aldehyde + hydron + NADH(2-)  (cytosol)
   Genes: BPFPEAIK_02278

7. betaine-aldehyde dehydrogenase, EC 1.2.1.8
   betaine aldehyde + water + NADP(3-) -> glycine betaine + 2 hydron + NADPH(4-)  (cytosol)
   Genes: BPFPEAIK_02280

8. Flavodoxin reductase (NADPH)
   2 Flavodoxin semi oxidized + NADPH(4-) -> 2 Flavodoxin reduced + hydron + NADP(3-)  (cytosol)
   Genes: (BPFPEAIK_01166 and BPFPEAIK_06201) or (BPFPEAIK_01166 and BPFPEAIK_02810)

9. Cyanide sulfurtransferase
   Thiosulfate + hydrogen cyanide -> hydron + sulfite + thiocyanate  (cytosol)
   Genes: BPFPEAIK_00354 or BPFPEAIK_05864 or BPFPEAIK_05558

10. catalase, EC 1.11.1.21, 1.11.1.6
   2 hydrogen peroxide -> 2 water + dioxygen  (cytosol)
   Genes: BPFPEAIK_04433 or BPFPEAIK_01202

11. superoxide dismutase, EC 1.15.1.1
   2 hydron + 2 superoxide -> hydrogen peroxide + dioxygen  (periplasm)
   Genes: BPFPEAIK_04309

12. Phosphonate hydrogenase (periplasm)
   water + hydrogenphosphite -> dihydrogen + hydrogenphosphate  (periplasm)
   Genes: BPFPEAIK_02385

13. Glutaredoxin reductase
   Glutaredoxin (oxidized) + 2 glutathionate(1-) -> Glutaredoxin (reduced) + glutathione disulfide(2-)  (cytosol)
   Genes: BPFPEAIK_03454 or BPFPEAIK_04322 or BPFPEAIK_03056

14. Trans-aconitate methyltransferase, EC 2.1.1.144
   trans-aconitate(3-) + (S)-S-adenosyl-L-methionine -> (2E)-3-(methoxycarbonyl)pent-2-enedioate(2-) + S-adenosyl-L-homocysteine zwitterion  (cytosol)
   Genes: BPFPEAIK_04170

15. Selenophosphate synthase
   ATP(4-) + water + selanide -> Selenophosphate + adenosine 5'-monophosphate(2-) + hydrogenphosphate  (cytosol)
   Genes: BPFPEAIK_04483

16. Apolipoprotein N-acyltransferase (phosphatidylethanolamine, periplasm)
   Applipoprotein + 1,2-dihexadecanoyl-sn-glycero-3-phosphoethanolamine zwitterion -> 2-hexadecanoyl-sn-glycero-3-phosphoethanolamine zwitterion + Lipoprotein  (periplasm)
   Genes: BPFPEAIK_04353 and BPFPEAIK_02774

17. Apolipoprotein N-acyltransferase (phosphatidylglycerol, periplasm)
   Applipoprotein + Phosphatidylglycerol (dihexadecanoyl, n-C16:0) -> 2-Acyl-sn-glycero-3-phosphoglycerol (n-C16:0) + Lipoprotein  (periplasm)
   Genes: BPFPEAIK_04353 and BPFPEAIK_02774

18. Hydrogen peroxide reductase (thioredoxin)
   Reduced thioredoxin + hydrogen peroxide -> Oxidized thioredoxin + 2 water  (cytosol)
   Genes: (BPFPEAIK_00923 and BPFPEAIK_05492) or BPFPEAIK_04402 or (BPFPEAIK_05651 and BPFPEAIK_05492)

19. DsbC:glutathione thiotransferase
   Protein disulfide isomerase II (oxidized) + 2 glutathionate(1-) -> Protein disulfide isomerase II (reduced) + glutathione disulfide(2-)  (periplasm)
   Genes: BPFPEAIK_06198

20. DsbG:glutathione thiotransferase
   Periplasmic disulfide isomerase/thiol-disulphide oxidase (oxidized) + 2 glutathionate(1-) -> Periplasmic disulfide isomerase/thiol-disulphide oxidase (reduced) + glutathione disulfide(2-)  (periplasm)
   Genes: BPFPEAIK_02697

21. DsbA protein reoxidation reaction (aerobic)
   Periplasmic protein disulfide isomerase I (reduced) [periplasm] + ubiquinone-8 [cytosol] -> Periplasmic protein disulfide isomerase I (oxidized) [periplasm] + ubiquinol-8 [cytosol]
   Genes: BPFPEAIK_03674 and BPFPEAIK_01040

22. DsbA protein reoxidation reaction (anaerobic)
   Periplasmic protein disulfide isomerase I (reduced) [periplasm] + menaquinone-8 [cytosol] -> Periplasmic protein disulfide isomerase I (oxidized) [periplasm] + menaquinol-8 [cytosol]
   Genes: BPFPEAIK_03674 and BPFPEAIK_01040

23. DsbD reductase
   Fused thiol:disulfide interchange protein (oxidized) + Reduced thioredoxin -> Fused thiol:disulfide interchange protein (reduced) + Oxidized thioredoxin  (cytosol)
   Genes: (BPFPEAIK_05651 and BPFPEAIK_01509) or (BPFPEAIK_00923 and BPFPEAIK_01509)

24. tellurite methyltransferase
   (S)-S-adenosyl-L-methionine + tellurite -> S-adenosyl-L-homocysteine zwitterion + methanetelluronate(1-)  (cytosol)
   Genes: BPFPEAIK_04028

25. glutathione peridoxase, EC 1.11.1.9
   2 glutathionate(1-) + hydrogen peroxide -> glutathione disulfide(2-) + 2 water  (cytosol)
   Genes: BPFPEAIK_04402

26. aconitate isomerase (spontaneous), EC 5.3.3.7
   trans-aconitate(3-) <-> cis-aconitate(3-)  (cytosol)
   Genes: none (spontaneous)

Genes: BPFPEAIK_02051, BPFPEAIK_02326, BPFPEAIK_02280, BPFPEAIK_00354, BPFPEAIK_05864, BPFPEAIK_05558, BPFPEAIK_01120, BPFPEAIK_04324, BPFPEAIK_01121, BPFPEAIK_04433, BPFPEAIK_01202, BPFPEAIK_04309, BPFPEAIK_02385, BPFPEAIK_02278, BPFPEAIK_03454, BPFPEAIK_04322, BPFPEAIK_03056, BPFPEAIK_04170, BPFPEAIK_04483, BPFPEAIK_04353, BPFPEAIK_02774, BPFPEAIK_00923, BPFPEAIK_05492, BPFPEAIK_04402, BPFPEAIK_05651, BPFPEAIK_06198, BPFPEAIK_02697, BPFPEAIK_03674, BPFPEAIK_01040, BPFPEAIK_01509, BPFPEAIK_02699, BPFPEAIK_02698, BPFPEAIK_01166, BPFPEAIK_06201, BPFPEAIK_02810, BPFPEAIK_04028